One subsystem of AGORA2 Streptococcus agalactiae GB00226, a genome-scale metabolic model of Streptococcus agalactiae GB00226, version 2.01: 4 reactions and 9 genes.

reaction | equation | compartment | EC | gene rule | PMID
Adenine Phosphoribosyltransferase | Adenine + 5-Phospho-alpha-D-ribose 1-diphosphate → AMP + Diphosphate | cytosol | 2.4.2.7, 2.4.2.8 | QOR44_RS06015 [WP_000365343.1] or SAG0318_RS120060 | -
Guanine Phosphoribosyltransferase | Guanine + 5-Phospho-alpha-D-ribose 1-diphosphate → GMP + Diphosphate | cytosol | 2.4.2.22, 2.4.2.7, 2.4.2.8 | hpt [WP_000892188.1] or SAG0318_RS118705 | -
Hypoxanthine Phosphoribosyltransferase (Hypoxanthine) | Hypoxanthine + 5-Phospho-alpha-D-ribose 1-diphosphate → IMP + Diphosphate | cytosol | 2.4.2.8 | hpt [WP_000892188.1] or SAG0318_RS118705 | -
uracil phosphoribosyltransferase | 5-Phospho-alpha-D-ribose 1-diphosphate + uracil → Diphosphate + UMP | cytosol | 2.4.2.9 | SAG0318_RS119335 and (SAG0318_RS119335 or upp [WP_000514490.1] or SAG0318_RS120450 or QOR44_RS02145 [WP_000156042.1] or WP_000103845.1) | -

Genes: QOR44_RS06015, SAG0318_RS120060, hpt, SAG0318_RS118705, SAG0318_RS119335, upp, SAG0318_RS120450, QOR44_RS02145, WP_000103845.1

Subsystem: Nucleotide salvage pathway